Phenylobacterium-zucineum (paromita98/RECONSTRUCTION-OF-GENOME-SCALE-METABOLIC-MODEL): heptadecane biosynthesis
Organism: Phenylobacterium zucineum
4 reactions and 1 gene.

reaction | equation | compartment | EC | gene rule | PMID
rxn08014_c0: myristate-[acyl-carrier-protein] ligase | ATP + ACP + Myristic acid => H+ + AMP + PPi + Myristoyl-ACP | cytosol | 6.2.1.20 | NC_011144_1_2292194_2293666 | -
rxn08020_c0: laurate-[acyl-carrier-protein] ligase | ATP + ACP + ddca => H+ + AMP + PPi + Dodecanoyl-ACP | cytosol | 6.2.1.20 | NC_011144_1_2292194_2293666 | -
rxn08021_c0: acyl-[acyl-carrier-protein] synthetase  (n-C10:0) | ATP + ACP + Decanoate => H+ + AMP + PPi + Decanoyl-ACP | cytosol | 6.2.1.20 | NC_011144_1_2292194_2293666 | -
rxn08022_c0: acyl-[acyl-carrier-protein] synthetase  (n-C8:0) | ATP + ACP + octanoate => H+ + AMP + PPi + Octanoyl-ACP | cytosol | 6.2.1.20 | NC_011144_1_2292194_2293666 | -